A KEGG organism pathway
Organism: Borreliella afzelii K78 (Prokaryotes > Bacteria > Spirochaetota > Borreliella)
Projected from a reference pathway through KEGG orthologs, so not all of it need apply to this organism.

## Reactions
* L-Alanine <=> D-Alanine (R00401, EC 5.1.1.1). Catalysed by alanine racemase: alr (BAFK78_156).
* D-Alanine => D-Alanyl-D-alanine. ATP + 2 D-Alanine <=> ADP + Orthophosphate + D-Alanyl-D-alanine (R01150, EC 6.3.2.4). Catalysed by D-alanine-D-alanine ligase: BAFK78_195.
* D-Glutamate => UDP-N-acetylmuramoyl-L-alanyl-D-glutamate. ATP + UDP-N-acetylmuramoyl-L-alanine + D-Glutamate <=> ADP + Orthophosphate + UDP-N-acetylmuramoyl-L-alanyl-D-glutamate (R02783, EC 6.3.2.9). Catalysed by UDP-N-acetylmuramoylalanine--D-glutamate ligase: murD (BAFK78_587).
* L-Glutamate <=> D-Glutamate (R00260, EC 5.1.1.3). Catalysed by glutamate racemase: murI (BAFK78_098).

Name of this pathway: D-Amino acid metabolism - Borreliella afzelii K78
KEGG pathway bafe00470
Class: Metabolism > Metabolism of other amino acids
